Automatically generated from KEGG database (eljungqvist/eciGEL): beta-Alanine metabolism, Propanoate metabolism
Organism: an organism or community that the file does not name
8 reactions and 3 genes.

- L-Alanine + 3-Oxopropanoate + 0.711166 prot_AKU27884.1 => Pyruvate + beta-Alanine in the cytosol. L-Alanine:3-oxopropanoate aminotransferase (EC 2.6.1.18), encoded by IB49_17520. Included by getKEGGModelForOrganism (using HMMs)
- Pyruvate + beta-Alanine + 1.98881 prot_AKU27884.1 => L-Alanine + 3-Oxopropanoate in the cytosol. L-Alanine:3-oxopropanoate aminotransferase (reversible) (EC 2.6.1.18), encoded by IB49_17520. Included by getKEGGModelForOrganism (using HMMs)
- L-Glutamate + 3-Oxopropanoate + 0.0690712 prot_AKU26914.1 => 2-Oxoglutarate + beta-Alanine in the cytosol. beta-alanine:2-oxoglutarate aminotransferase (reversible) (EC 2.6.1.19, 2.6.1.55), encoded by IB49_11235. Included by getKEGGModelForOrganism (using HMMs)
- 2-Oxoglutarate + beta-Alanine + 0.813724 prot_AKU26914.1 => L-Glutamate + 3-Oxopropanoate in the cytosol. beta-alanine:2-oxoglutarate aminotransferase (EC 2.6.1.19, 2.6.1.55), encoded by IB49_11235. Included by getKEGGModelForOrganism (using HMMs)
- L-Glutamate + 3-Oxopropanoate + 0.978615 prot_AKU27884.1 => 2-Oxoglutarate + beta-Alanine in the cytosol. beta-alanine:2-oxoglutarate aminotransferase (reversible) (EC 2.6.1.19, 2.6.1.55), encoded by IB49_17520. Included by getKEGGModelForOrganism (using HMMs)
- 2-Oxoglutarate + beta-Alanine + 1.15228 prot_AKU27884.1 => L-Glutamate + 3-Oxopropanoate in the cytosol. beta-alanine:2-oxoglutarate aminotransferase (EC 2.6.1.19, 2.6.1.55), encoded by IB49_17520. Included by getKEGGModelForOrganism (using HMMs)
- Propanoyl-CoA + Electron-transferring flavoprotein + 2.14726 prot_AKU26651.1 => Propenoyl-CoA + Reduced electron-transferring flavoprotein in the cytosol. propanoyl-CoA:electron-transfer flavoprotein 2,3-oxidoreductase (EC 1.3.8.1), encoded by IB49_09520. Included by getKEGGModelForOrganism (using HMMs)
- Propenoyl-CoA + Reduced electron-transferring flavoprotein + 2.29968 prot_AKU26651.1 => Propanoyl-CoA + Electron-transferring flavoprotein in the cytosol. propanoyl-CoA:electron-transfer flavoprotein 2,3-oxidoreductase (reversible) (EC 1.3.8.1), encoded by IB49_09520. Included by getKEGGModelForOrganism (using HMMs)